Fatty acid activation in an organism or community that the file does not name
Subsystem of NT5037 (franciscozorrilla/melanie_screen_GEMs), a genome-scale metabolic model of an organism or community that the file does not name. It holds 3 reactions and 1 gene.
The model file names no subsystems; reactions are grouped by the subsystem or pathway that their identifiers have in BiGG, VMH, KEGG or MetaCyc, so a group may be only a fragment of its pathway.

reaction | equation | compartment | EC | gene rule | PMID
FACOAL160: Fatty acid  CoA ligase  hexadecanoate | ATP + CoA + Hexadecanoate (n-C16:0) => AMP + Palmitoyl-CoA (n-C16:0CoA) + Diphosphate | cytosol | 6.2.1.3 | NC_014376_1_2968 | -
FACOAL161: Fatty acid  CoA ligase  hexadecenoate | ATP + CoA + Hexadecenoate (n-C16:1) => AMP + Hexadecenoyl-CoA (n-C16:1CoA) + Diphosphate | cytosol | - | NC_014376_1_2968 | -
FACOAL181: Fatty acid  CoA ligase  octadecenoate | ATP + CoA + Octadecenoate (n-C18:1) => AMP + Octadecenoyl-CoA (n-C18:1CoA) + Diphosphate | cytosol | - | NC_014376_1_2968 | -